# D-Alanine Metabolism (SMP0380153)

Organism: Escherichia coli ED1a
Category: Metabolite Pathway / Metabolic
Propagated by homology from SMP0000791

## Description
L-Alanine is an essential component of both proteins and Peptidoglycan. Peptidoglycan also contain about three molecules of D-alanine for every L-alanine, comprising of only about 10% of the total alanine synthesized flowing into peptidoglycan. (More info can be found at L-alanine metabolism pathway: PW000788 or SMP0000810) In this pathway, D-amino acid dehydrogenase degrades D-alanine to form pyruvate, pyruvate then serving as a source of carbon for central metabolism. D-alanine can be formed by either biosynthetic alanine racemase or catabolic alanine racemase. D-alanine is required for forming cell wall peptidoglycan (murein). D-alanine is metabolized by ATP driven D-alanine ligase A and B resulting in D-alanyl-D-alanine. This product is incorporated into peptidoglycan biosynthesis.

## References
PMID 3528126, PMID 1630901, PMID 9278503, PMID 1993184, PMID 16738553, PMID 7906689, PMID 8905232, PMID 8335265, PMID 8265357, PMID 10428950